Lactobacillus plantarum strain SRCM102022 (Tjmoutinho/Lactobacillus): Streptomycin biosynthesis
Organism: Lactiplantibacillus plantarum
7 reactions and 8 genes.
The model file names no subsystems; reactions are grouped by the subsystem or pathway that their identifiers have in BiGG, VMH, KEGG or MetaCyc, so a group may be only a fragment of its pathway.

- Glucose-1-phosphate + TTP ⇌ PPi + dTDPglucose in the cytosol. dTTP:alpha-D-glucose-1-phosphate thymidylyltransferase (EC 2.7.7.24), encoded by 1590_._481_._peg_._1030.
- dTDPglucose → H2O + dTDP-4-oxo-6-deoxy-D-glucose in the cytosol. dTDPglucose 4,6-hydro-lyase (EC 4.2.1.46), encoded by 1590_._481_._peg_._1032.
- dTDP-4-oxo-6-deoxy-D-glucose ⇌ dTDP-4-oxo-L-rhamnose in the cytosol. dTDP-4-dehydro-6-deoxy-D-glucose 3,5-epimerase (EC 5.1.3.13), encoded by 1590_._481_._peg_._1031.
- H2O + Inositol 3-phosphate → Phosphate + L-Inositol in the cytosol. 1D-myo-Inositol 3-phosphate phosphohydrolase (EC 3.1.3.25), encoded by 1590_._481_._peg_._1878.
- NAD + L-Inositol ⇌ NADH + H+ + 2-Inosose in the cytosol. myo-Inositol:NAD+ 2-oxidoreductase (EC 1.1.1.18), encoded by 1590_._481_._peg_._3077.
- ATP + Streptomycin ⇌ ADP + Streptomycin 6-phosphate in the cytosol. ATP:streptomycin 6-phosphotransferase (EC 2.7.1.72), encoded by 1590_._481_._peg_._1143 or 1590_._481_._peg_._868.
- ATP + D-Glucose ⇌ ADP + H+ + D-glucose-6-phosphate in the cytosol. ATP:D-glucose 6-phosphotransferase (EC 2.7.1.1, 2.7.1.2), encoded by 1590_._481_._peg_._1322.

Genes: 1590_._481_._peg_._1031, 1590_._481_._peg_._1032, 1590_._481_._peg_._3077, 1590_._481_._peg_._1030, 1590_._481_._peg_._1878, 1590_._481_._peg_._1143, 1590_._481_._peg_._868, 1590_._481_._peg_._1322